Pathway: Starch and sucrose metabolism - Geobacter sulfurreducens KN400
KEGG pathway gsk00500
Organism: Geobacter sulfurreducens KN400 (Prokaryotes > Bacteria > Thermodesulfobacteriota > Geobacter)
Projected from a reference pathway through KEGG orthologs, so not all of it need apply to this organism.
Class: Metabolism > Carbohydrate metabolism

[Trehalose biosynthesis, D-glucose-1P => trehalose (module M00565, partly present)]
(1) D-Glucose 1-phosphate => ADP-glucose. Reaction R00948. No gene is listed for this step.
(2) ADP-glucose => Amylose. ADP-glucose + Amylose <=> ADP + Amylose (R02421, EC 2.4.1.21). Catalysed by starch synthase: glgA-1 (KN400_1003), glgA-2 (KN400_3187).
(3) Amylose => Starch. Reaction R02110. No gene is listed for this step.
(4) Starch => Maltodextrin. Reaction R11261. No gene is listed for this step.
(5) Maltodextrin <=> 1-alpha-D-[(1->4)-alpha-D-Glucosyl](n-1)-alpha-D-glucopyranoside (R01824, EC 5.4.99.15). Catalysed by (1->4)-alpha-D-glucan 1-alpha-D-glucosylmutase: KN400_2303.
(6) 1-alpha-D-[(1->4)-alpha-D-Glucosyl](n-1)-alpha-D-glucopyranoside => alpha,alpha-Trehalose. 1-alpha-D-[(1->4)-alpha-D-Glucosyl](n-1)-alpha-D-glucopyranoside + H2O <=> alpha,alpha-Trehalose + Maltodextrin (R11256, EC 3.2.1.141). Catalysed by maltooligosyltrehalose trehalohydrolase: treZ (KN400_2301).

[Further reactions]
D-Glucose 1-phosphate => UDP-glucose. UTP + D-Glucose 1-phosphate <=> Diphosphate + UDP-glucose (R00289, EC 2.7.7.9). Catalysed by UTP--glucose-1-phosphate uridylyltransferase: galU (KN400_0840).
Starch => D-Glucose 1-phosphate. Starch + Orthophosphate <=> Amylose + D-Glucose 1-phosphate (R02111, EC 2.4.1.1). Catalysed by glycogen phosphorylase: KN400_0339, glgP (KN400_2088); 4-alpha-glucanotransferase: malQ (KN400_1159).
D-Glucose 1-phosphate => CDP-glucose. CTP + D-Glucose 1-phosphate <=> Diphosphate + CDP-glucose (R00956, EC 2.7.7.33). Catalysed by glucose-1-phosphate cytidylyltransferase: ddhA (KN400_2958).
D-Glucose => D-Glucose 6-phosphate. ATP + D-Glucose <=> ADP + D-Glucose 6-phosphate (R00299, EC 2.7.1.2). Catalysed by glucokinase: KN400_1726.
D-Glucose 6-phosphate <=> D-Fructose 6-phosphate (R00771, EC 5.3.1.9). Catalysed by glucose-6-phosphate isomerase: pgi (KN400_1284).
UDP-glucose + D-Glucose 6-phosphate => alpha,alpha'-Trehalose 6-phosphate. UDP-glucose + alpha-D-Glucose 6-phosphate <=> UDP + alpha,alpha'-Trehalose 6-phosphate (R02737, EC 2.4.1.15). Catalysed by trehalose 6-phosphate synthase: otsA (KN400_2283).
alpha,alpha'-Trehalose 6-phosphate => alpha,alpha-Trehalose. alpha,alpha'-Trehalose 6-phosphate + H2O <=> alpha,alpha-Trehalose + Orthophosphate (R02778, EC 3.1.3.12). Catalysed by trehalose 6-phosphate phosphatase: KN400_2248, otsB (KN400_2282).
Starch <=> Dextrin + Maltose (R02112, EC 3.2.1.1). Catalysed by maltose alpha-D-glucosyltransferase / alpha-amylase: treS (KN400_2304).
Maltose <=> alpha,alpha-Trehalose (R01557, EC 5.4.99.16). Catalysed by maltose alpha-D-glucosyltransferase / alpha-amylase: treS.
Maltose => D-Glucose + Amylose. Amylose + n D-Glucose <=> n Maltose (R05196, EC 2.4.1.25). Catalysed by 4-alpha-glucanotransferase: malQ.
Maltodextrin => Maltose. Maltodextrin + H2O <=> Maltose (R11262, EC 3.2.1.1). Catalysed by maltose alpha-D-glucosyltransferase / alpha-amylase: treS.
